Pathway: Tyrosine metabolism - Streptomyces sp. CdTB01
KEGG pathway scx00350
Organism: Streptomyces sp. CdTB01 (Prokaryotes > Bacteria > Actinomycetota > Streptomyces)
Genes are placed on KEGG's reference pathway by orthology. The organism may not use every step.
Class: Metabolism > Amino acid metabolism

[Tyrosine degradation, tyrosine => homogentisate (module M00044, partly present)]
Step 1: L-Tyrosine <=> 3-(4-Hydroxyphenyl)pyruvate. L-Tyrosine + 2-Oxoglutarate <=> 3-(4-Hydroxyphenyl)pyruvate + L-Glutamate (R00734, EC 2.6.1.1, 2.6.1.9). Catalysed by aspartate aminotransferase: AS200_20395, AS200_22035; histidinol-phosphate aminotransferase: AS200_02460, AS200_02775, AS200_23700, AS200_32645, AS200_33935.
Step 2: 3-(4-Hydroxyphenyl)pyruvate => Homogentisate. 3-(4-Hydroxyphenyl)pyruvate + Oxygen <=> Homogentisate + CO2 (R02521, EC 1.13.11.27). Catalysed by 4-hydroxyphenylpyruvate dioxygenase: AS200_27785.
Step 3: Homogentisate => 4-Maleylacetoacetate. Homogentisate + Oxygen <=> 4-Maleylacetoacetate (R02519, EC 1.13.11.5). Catalysed by homogentisate 1,2-dioxygenase: AS200_34815.
Step 4: 4-Maleylacetoacetate => 4-Fumarylacetoacetate. Reaction R03181. No gene is listed for this step.
Step 5: 4-Fumarylacetoacetate => Acetoacetate + Fumarate. Acetoacetate + Fumarate <=> 4-Fumarylacetoacetate + H2O (R01364, EC 3.7.1.2). Catalysed by fumarylacetoacetase: AS200_20870.

[Catecholamine biosynthesis, tyrosine => dopamine => noradrenaline => adrenaline (module M00042, partly present)]
Step 1: L-Tyrosine => 3,4-Dihydroxy-L-phenylalanine. L-Tyrosine + Oxygen <=> 3,4-Dihydroxy-L-phenylalanine + H2O (R00731, EC 1.14.18.1). Catalysed by tyrosinase: AS200_14210, AS200_28875, AS200_40770.
Step 2: 3,4-Dihydroxy-L-phenylalanine => Dopamine. 3,4-Dihydroxy-L-phenylalanine <=> Dopamine + CO2 (R02080, EC 4.1.1.28). Catalysed by aromatic-L-amino-acid/L-tryptophan decarboxylase: AS200_03855.
Step 3: Dopamine => L-Noradrenaline. Reaction R02535. No gene is listed for this step.
Step 4: L-Noradrenaline => L-Adrenaline. Reaction R02533. No gene is listed for this step.

[Further reactions]
5-Carboxymethyl-2-hydroxymuconate <=> 5-Carboxy-2-oxohept-3-enedioate (R04379, EC 5.3.3.10). Catalysed by 5-carboxymethyl-2-hydroxymuconate isomerase: AS200_31720.
5,6-Dihydroxyindole => Indole-5,6-quinone. 2 5,6-Dihydroxyindole + Oxygen <=> 2 Indole-5,6-quinone + 2 H2O (R04884, EC 1.14.18.1). Catalysed by tyrosinase: AS200_14210, AS200_28875, AS200_40770.
L-Tyrosine => Tyramine. L-Tyrosine <=> Tyramine + CO2 (R00736, EC 4.1.1.28). Catalysed by aromatic-L-amino-acid/L-tryptophan decarboxylase: AS200_03855.
Tyramine => 4-Hydroxyphenylacetaldehyde. Tyramine + H2O + Oxygen <=> 4-Hydroxyphenylacetaldehyde + Ammonia + Hydrogen peroxide (R02382, EC 1.4.3.21, 1.4.3.4). Catalysed by monoamine oxidase: AS200_25945; primary-amine oxidase: AS200_11865.
Maleylpyruvate <=> 3-Fumarylpyruvate (R03868, EC 5.2.1.4). Catalysed by maleylpyruvate isomerase: AS200_33305.
4-Hydroxyphenylacetaldehyde => 4-Hydroxyphenylethanol. 4-Hydroxyphenylethanol + NAD+ <=> 4-Hydroxyphenylacetaldehyde + NADH + H+ (R04304, EC 1.1.1.90). Catalysed by aryl-alcohol dehydrogenase: AS200_06465.
L-Tyrosine => Dopaquinone. 3,4-Dihydroxy-L-phenylalanine + L-Tyrosine + Oxygen <=> Dopaquinone + 3,4-Dihydroxy-L-phenylalanine + H2O (R02078, EC 1.14.18.1). Catalysed by tyrosinase: AS200_14210, AS200_28875, AS200_40770.
Succinate semialdehyde => Succinate. Succinate semialdehyde + NAD+ + H2O <=> Succinate + NADH + H+ (R00713, EC 1.2.1.16). Catalysed by succinate-semialdehyde dehydrogenase / glutarate-semialdehyde dehydrogenase: gabD2 (AS200_19875), AS200_37700, AS200_43795.
Succinate semialdehyde => Succinate. Succinate semialdehyde + NADP+ + H2O <=> Succinate + NADPH + H+ (R00714, EC 1.2.1.16, 1.2.1.79). Catalysed by succinate-semialdehyde dehydrogenase / glutarate-semialdehyde dehydrogenase: gabD2, AS200_37700, AS200_43795.
Dopamine => 3,4-Dihydroxyphenylacetaldehyde. Dopamine + H2O + Oxygen <=> 3,4-Dihydroxyphenylacetaldehyde + Ammonia + Hydrogen peroxide (R04300, EC 1.4.3.21, 1.4.3.4). Catalysed by monoamine oxidase: AS200_25945; primary-amine oxidase: AS200_11865.
3-Methoxytyramine => 3-Methoxy-4-hydroxyphenylacetaldehyde. 3-Methoxytyramine + H2O + Oxygen <=> 3-Methoxy-4-hydroxyphenylacetaldehyde + Hydrogen peroxide + Ammonia (R04890, EC 1.4.3.4). Catalysed by monoamine oxidase: AS200_25945.
L-Noradrenaline => 3,4-Dihydroxymandelaldehyde. L-Noradrenaline + H2O + Oxygen <=> 3,4-Dihydroxymandelaldehyde + Ammonia + Hydrogen peroxide (R02532, EC 1.4.3.4). Catalysed by monoamine oxidase: AS200_25945.
L-Normetanephrine => 3-Methoxy-4-hydroxyphenylglycolaldehyde. L-Normetanephrine + H2O + Oxygen <=> 3-Methoxy-4-hydroxyphenylglycolaldehyde + Ammonia + Hydrogen peroxide (R04893, EC 1.4.3.4). Catalysed by monoamine oxidase: AS200_25945.
L-Adrenaline => 3,4-Dihydroxymandelaldehyde. L-Adrenaline + H2O + Oxygen <=> 3,4-Dihydroxymandelaldehyde + Methylamine + Hydrogen peroxide (R02919, EC 1.4.3.4). Catalysed by monoamine oxidase: AS200_25945.
L-Metanephrine => 3-Methoxy-4-hydroxyphenylglycolaldehyde. L-Metanephrine + H2O + Oxygen <=> 3-Methoxy-4-hydroxyphenylglycolaldehyde + Hydrogen peroxide + Methylamine (R04894, EC 1.4.3.4). Catalysed by monoamine oxidase: AS200_25945.
3,4-Dihydroxyphenylethyleneglycol <=> 3,4-Dihydroxymandelaldehyde. 3,4-Dihydroxyphenylethyleneglycol + NAD+ <=> 3,4-Dihydroxymandelaldehyde + NADH + H+ (R04880, EC 1.1.1.1). Catalysed by S-(hydroxymethyl)glutathione dehydrogenase / alcohol dehydrogenase: AS200_31190, AS200_34865; alcohol dehydrogenase, propanol-preferring: AS200_28700, AS200_39825, AS200_40095, AS200_40750.
